results_no_weight_file (opencobra/cobratoolbox): Carbon fixation in photosynthetic organisms
Organism: Escherichia coli str. K-12 substr. MG1655
21 reactions.
The model file names no subsystems; reactions are grouped by the subsystem or pathway that their identifiers have in BiGG, VMH, KEGG or MetaCyc, so a group may be only a fragment of its pathway.

reaction | equation | compartment | EC | gene rule | PMID
D-Fructose-6-phosphate D-erythrose-4-phosphate-lyase | f6p + Phosphate <-> actp + e4p + H2O | cytosol | - | - | -
D-Fructose 6-phosphate:D-glyceraldehyde-3-phosphate glycolaldehyde | f6p + Glyceraldehyde3-phosphate <-> e4p + xu5p-D | cytosol | - | - | -
Sedoheptulose 1,7-bisphosphate D-glyceraldehyde-3-phosphate-lyase | Sedoheptulose 1,7-bisphosphate <-> dhap + e4p | cytosol | - | - | -
ATP:D-ribulose-5-phosphate 1-phosphotransferase | ATP C10H12N5O13P3 + ru5p-D <-> ADP C10H12N5O10P2 + D-Ribulose 1,5-bisphosphate | cytosol | - | - | -
D-Ribulose 1,5-bisphosphate carboxy-lyase (dimerizing) | CO2 + H2O + D-Ribulose 1,5-bisphosphate <-> 2 3pg | cytosol | - | - | -
ATP:sedoheptulose 7-phosphate | ATP C10H12N5O13P3 + Volemulose <-> ADP C10H12N5O10P2 + s7p | cytosol | - | - | -
Sedoheptulose 1,7-bisphosphate 1-phosphohydrolase | H2O + Sedoheptulose 1,7-bisphosphate <-> Phosphate + s7p | cytosol | - | - | -
D-Fructose-6-phosphate D-erythrose-4-phosphate-lyase | f6p + Phosphate <-> H2O + actp + e4p | extracellular space | - | - | -
D-Fructose 6-phosphate:D-glyceraldehyde-3-phosphate glycolaldehyde | f6p + Glyceraldehyde3-phosphate <-> e4p + xu5p-D | extracellular space | - | - | -
Sedoheptulose 1,7-bisphosphate D-glyceraldehyde-3-phosphate-lyase | Sedoheptulose 1,7-bisphosphate <-> e4p + dhap | extracellular space | - | - | -
ATP:D-ribulose-5-phosphate 1-phosphotransferase | ATP C10H12N5O13P3 + ru5p-D <-> ADP C10H12N5O10P2 + D-Ribulose 1,5-bisphosphate | extracellular space | - | - | -
D-Ribulose 1,5-bisphosphate carboxy-lyase (dimerizing) | CO2 + H2O + D-Ribulose 1,5-bisphosphate <-> 2 3pg | extracellular space | - | - | -
ATP:sedoheptulose 7-phosphate | ATP C10H12N5O13P3 + Volemulose <-> ADP C10H12N5O10P2 + s7p | extracellular space | - | - | -
Sedoheptulose 1,7-bisphosphate 1-phosphohydrolase | H2O + Sedoheptulose 1,7-bisphosphate <-> Phosphate + s7p | extracellular space | - | - | -
D-Fructose-6-phosphate D-erythrose-4-phosphate-lyase | f6p + Phosphate <-> H2O + actp + e4p | periplasm | - | - | -
D-Fructose 6-phosphate:D-glyceraldehyde-3-phosphate glycolaldehyde | f6p + Glyceraldehyde3-phosphate <-> e4p + xu5p-D | periplasm | - | - | -
Sedoheptulose 1,7-bisphosphate D-glyceraldehyde-3-phosphate-lyase | Sedoheptulose 1,7-bisphosphate <-> e4p + dhap | periplasm | - | - | -
ATP:D-ribulose-5-phosphate 1-phosphotransferase | ATP C10H12N5O13P3 + ru5p-D <-> ADP C10H12N5O10P2 + D-Ribulose 1,5-bisphosphate | periplasm | - | - | -
D-Ribulose 1,5-bisphosphate carboxy-lyase (dimerizing) | CO2 + H2O + D-Ribulose 1,5-bisphosphate <-> 2 3pg | periplasm | - | - | -
ATP:sedoheptulose 7-phosphate | ATP C10H12N5O13P3 + Volemulose <-> ADP C10H12N5O10P2 + s7p | periplasm | - | - | -
Sedoheptulose 1,7-bisphosphate 1-phosphohydrolase | H2O + Sedoheptulose 1,7-bisphosphate <-> Phosphate + s7p | periplasm | - | - | -